Glycine and Serine Metabolism in Treponema denticola ATCC 35405
Subsystem of EMBL GEMs Treponema denticola ATCC 35405, a genome-scale metabolic model of Treponema denticola ATCC 35405. It holds 4 reactions and 6 genes.
The model file names no subsystems; reactions are grouped by the subsystem or pathway that their identifiers have in BiGG, VMH, KEGG or MetaCyc, so a group may be only a fragment of its pathway.

1. Glycine hydroxymethyltransferase, reversible, EC 2.1.2.1
   L-Serine + 5,6,7,8-Tetrahydrofolate <-> Glycine + H2O + 5,10-Methylenetetrahydrofolate  (cytosol)
   Genes: NP_973266.1

2. Glycine C-acetyltransferase, EC 2.3.1.37
   Acetyl-CoA + Glycine <-> L-2-Amino-3-oxobutanoate + CoA  (cytosol)
   Genes: NP_972795.1

3. Glycerate kinase, EC 2.7.1.31
   ATP + (R)-Glycerate -> D-Glycerate 2-phosphate + ADP + H+  (cytosol)
   Genes: NP_970824.1

4. L-serine deaminase, EC 4.3.1.19
   L-Serine -> Ammonium + Pyruvate  (cytosol)
   Genes: NP_970866.1 or (NP_972112.1 and NP_972113.1)

Genes: NP_973266.1, NP_972795.1, NP_970824.1, NP_970866.1, NP_972112.1, NP_972113.1